Fatty acid metabolism in an organism or community that the file does not name (part 3 of 7)
Subsystem of irrev_iPiccel954_patched_WT_Air (pnnl/p_celeri_GEM), a genome-scale metabolic model of an organism or community that the file does not name. It holds 1492 reactions and 79 genes.

reaction | equation | compartment | EC | gene rule | PMID
PGPS1202239Z12Z15ZH | cdp12dgr1202239Z12Z15Z + Glycerol 3-phosphate + 4 H+ => CMP + pgp1202239Z12Z15Z | chloroplast | - | GENE4064771 | -
PGPP1202239Z12Z15ZH | H2O + pgp1202239Z12Z15Z => 4 H+ + pg1202239Z12Z15Z + Phosphate | chloroplast | - | GENE4062125 | -
DESAT2249Z12Z15Z18Z | acoa2239Z12Z15Z + Nicotinamide adenine dinucleotide - reduced + O2 => acoa2249Z12Z15Z18Z + 2 H2O + Nicotinamide adenine dinucleotide | chloroplast | - | - | -
DESATAC2229Z12Z[h] | ac2219Z + 2 Reduced ferredoxin + 2 H+ + O2 => ac2229Z12Z + 2 Oxidized ferredoxin + 2 H2O | chloroplast | - | GENE4062097 or GENE4066813 | -
AC2229Z12Z_OXIDATION | ac2229Z12Z + ATP + Coenzyme A => acoa2229Z12Z + AMP + Diphosphate | chloroplast | - | GENE4062644 or GENE4063027 or GENE4064758 | -
DESATAC2239Z12Z15Z[h] | ac2229Z12Z + 2 Reduced ferredoxin + 2 H+ + O2 => ac2239Z12Z15Z + 2 Oxidized ferredoxin + 2 H2O | chloroplast | - | - | -
AC2239Z12Z15Z_OXIDATION | ac2239Z12Z15Z + ATP + Coenzyme A => acoa2239Z12Z15Z + AMP + Diphosphate | chloroplast | - | GENE4062644 or GENE4063027 or GENE4064758 | -
FACOAL220h | ATP + Coenzyme A + docosac => AMP + docoscoa + Diphosphate | chloroplast | - | GENE4062644 or GENE4063027 or GENE4064758 | -
1DOCOSG3P_ACYLTRANSFERASE1 | docoscoa + Glycerol 3-phosphate => 1docosg3p + Coenzyme A | chloroplast | - | GENE4063426 | -
AGPAT100220[h] | 1decag3p + docoscoa => Coenzyme A + pa100220 | chloroplast | - | GENE4063426 or GENE4063564 | -
CDPDAGS100220 | CTP + pa100220 => cdp12dgr100220 + Diphosphate | chloroplast | - | GENE4065335 or GENE4068262 | -
CLPN100220100220_SYN | cdp12dgr100220 + pg100220 => clpn100220100220 + CMP | chloroplast | - | - | -
CLPN100220100220HYDROLASE | clpn100220100220 + H2O => pa100220 + pg100220 | chloroplast | - | - | -
PGPS100220H | cdp12dgr100220 + Glycerol 3-phosphate => CMP + pgp100220 | chloroplast | - | GENE4064771 | -
PGPP100220H | H2O + pgp100220 => pg100220 + Phosphate | chloroplast | - | GENE4062125 | -
TG1619Z1123Z6Z220 | 12dgr1619Z1123Z6Z + docoscoa => Coenzyme A + Triacylglycerol (16:1(9Z)/11:2(3Z6Z)/22:0)) | chloroplast | - | GENE4063758 or GENE4067271 or GENE4071740 | -
DESAT2219Z | docoscoa + Nicotinamide adenine dinucleotide - reduced + O2 => acoa2219Z + 2 H2O + Nicotinamide adenine dinucleotide | chloroplast | - | GENE4063770 or GENE4067065 | -
FACOAL240_ACP | docosaACP [chloroplast] + Malonyl-[acyl-carrier protein] [chloroplast] + 2 Nicotinamide adenine dinucleotide phosphate - reduced [chloroplast] => acyl carrier protein [chloroplast] + CO2 [chloroplast] + H2O [cytosol] + ttcosaACP [chloroplast] + 2 Nicotinamide adenine dinucleotide phosphate [chloroplast] | several | - | GENE4064434 or GENE4067847 | -
FA240ACPHi | H2O + ttcosaACP => acyl carrier protein + Lignoceric acid | chloroplast | - | GENE4064118 | -
DESATAC2419Z[h] | 2 Reduced ferredoxin + 2 H+ + Lignoceric acid + O2 => ac2419Z + 2 Oxidized ferredoxin + 2 H2O | chloroplast | - | - | -
AC2419Z_OXIDATION | ac2419Z + ATP + Coenzyme A => acoa2419Z + AMP + Diphosphate | chloroplast | - | GENE4062644 or GENE4063027 or GENE4064758 | -
12DGR402419ZG3P_ACYLTRANSFERASE1 | 1butag3p + acoa2419Z => 12dgr402419Zg3p + Coenzyme A | chloroplast | - | GENE4063426 | -
12DGR402419Z_PHOSPHATIDATEPHOSPHATASE1 | 12dgr402419Zg3p + H2O => 12dgr402419Z + Phosphate | chloroplast | - | GENE4063154 | -
TG402419Z2419Z | 12dgr402419Z + acoa2419Z + 2 H+ => Coenzyme A + Triacylglycerol (4:0/24:19Z/24:19Z) | chloroplast | - | GENE4063758 or GENE4067271 or GENE4071740 | -
1TETRACOSA(9Z)G3P_ACYLTRANSFERASE1 | acoa2419Z + Glycerol 3-phosphate => 1tetracosa(9Z)g3p + Coenzyme A | chloroplast | - | GENE4063426 | -
12DGR2419Z1126Z9ZG3P_ACYLTRANSFERASE1 | 1tetracosa(9Z)g3p + acoa1126Z9Z => 12dgr2419Z1126Z9Zg3p + Coenzyme A | chloroplast | - | GENE4063426 | -
12dgr2419Z1126Z9Z_PHOSPHATIDATEPHOSPHATASE1 | 12dgr2419Z1126Z9Zg3p + H2O => 12dgr2419Z1126Z9Z + Phosphate | chloroplast | - | GENE4063154 | -
ETHAPT2419Z1126Z9Zh | 12dgr2419Z1126Z9Z + cdpea => CMP + pe2419Z1126Z9Z | chloroplast | - | GENE4064348 | -
AGPAT1002419Z[h] | 1decag3p + acoa2419Z => Coenzyme A + pa1002419Z | chloroplast | - | GENE4063426 or GENE4063564 | -
CDPDAGS1002419Z | CTP + pa1002419Z => cdp12dgr1002419Z + Diphosphate | chloroplast | - | GENE4065335 or GENE4068262 | -
CLPN1002419Z1002419Z_SYN | cdp12dgr1002419Z + pg1002419Z => clpn1002419Z1002419Z + CMP | chloroplast | - | - | -
CLPN1002419Z1002419ZHYDROLASE | clpn1002419Z1002419Z + H2O => pa1002419Z + pg1002419Z | chloroplast | - | - | -
PGPS1002419ZH | cdp12dgr1002419Z + Glycerol 3-phosphate => CMP + pgp1002419Z | chloroplast | - | GENE4064771 | -
PGPP1002419ZH | H2O + pgp1002419Z => pg1002419Z + Phosphate | chloroplast | - | GENE4062125 | -
TG1101102419Z | 12dgr110110 + acoa2419Z => Coenzyme A + Triacylglycerol (11:0/11:0/24:1(9Z)) | chloroplast | - | GENE4063758 or GENE4067271 or GENE4071740 | -
DESATAC2426Z9Z[h] | ac2419Z + 2 Reduced ferredoxin + 2 H+ + O2 => ac2426Z9Z + 2 Oxidized ferredoxin + 2 H2O | chloroplast | - | - | -
AC2426Z9Z_OXIDATION | ac2426Z9Z + ATP + Coenzyme A => acoa2426Z9Z + AMP + Diphosphate | chloroplast | - | GENE4062644 or GENE4063027 or GENE4064758 | -
DESATAC2429Z12Z[h] | ac2419Z + 2 Reduced ferredoxin + 2 H+ + O2 => ac2429Z12Z + 2 Oxidized ferredoxin + 2 H2O | chloroplast | - | - | -
AC2429Z12Z_OXIDATION | ac2429Z12Z + ATP + Coenzyme A => acoa2429Z12Z + AMP + Diphosphate | chloroplast | - | GENE4062644 or GENE4063027 or GENE4064758 | -
1TETRACOSADI(9Z12Z)G3P_ACYLTRANSFERASE1 | acoa2429Z12Z + Glycerol 3-phosphate => 1tetracosadi(9Z12Z)g3p + Coenzyme A | chloroplast | - | GENE4063426 | -
12DGR2429Z12Z1123Z6ZG3P_ACYLTRANSFERASE1 | 1tetracosadi(9Z12Z)g3p + acoa1123Z6Z => 12dgr2429Z12Z1123Z6Zg3p + Coenzyme A | chloroplast | - | GENE4063426 | -
12DGR2429Z12Z1123Z6Z_PHOSPHATIDATEPHOSPHATASE1 | 12dgr2429Z12Z1123Z6Zg3p + H2O => 12dgr2429Z12Z1123Z6Z + Phosphate | chloroplast | - | GENE4063154 | -
TG2429Z12Z1123Z6Z1419Z | 12dgr2429Z12Z1123Z6Z + acoa1419Z + 10 H+ => Coenzyme A + Triacylglycerol (24:2(9Z12Z)/11:2(3Z6Z)/14:1(9Z)) | chloroplast | - | GENE4063758 or GENE4067271 or GENE4071740 | -
TG1601002429Z12Z | 12dgr160100 + acoa2429Z12Z => Coenzyme A + Triacylglycerol (16:0/10:0/24:2(9Z,12Z)) | chloroplast | - | GENE4063758 or GENE4067271 or GENE4071740 | -
FACOAL240h | ATP + Coenzyme A + Lignoceric acid => AMP + Diphosphate + ttccoa | chloroplast | - | GENE4062644 or GENE4063027 or GENE4064758 | -
1TETRACOSAG3P_ACYLTRANSFERASE1 | Glycerol 3-phosphate + ttccoa => 1tetracosag3p + Coenzyme A | chloroplast | - | GENE4063426 | -
12DGR2401123Z6ZG3P_ACYLTRANSFERASE1 | 1tetracosag3p + acoa1123Z6Z => 12dgr2401123Z6Zg3p + Coenzyme A | chloroplast | - | GENE4063426 | -
12DGR2401123Z6Z_PHOSPHATIDATEPHOSPHATASE1 | 12dgr2401123Z6Zg3p + H2O => 12dgr2401123Z6Z + Phosphate | chloroplast | - | GENE4063154 | -
TG2401123Z6Z1123Z6Z | 12dgr2401123Z6Z + acoa1123Z6Z => Coenzyme A + Triacylglycerol (24:0/11:2(3Z6Z)/11:2(3Z6Z)) | chloroplast | - | GENE4063758 or GENE4067271 or GENE4071740 | -
TG1501116Z240 | 12dgr1501116Z + ttccoa => Coenzyme A + Triacylglycerol (15:0/11:1(6Z)/24:0) | chloroplast | - | GENE4063758 or GENE4067271 or GENE4071740 | -
TG801123Z6Z240 | 12dgr801123Z6Z + ttccoa => Coenzyme A + Triacylglycerol (8:0/11:23Z6Z/24:0) | chloroplast | - | GENE4063758 or GENE4067271 or GENE4071740 | -
DESAT2419Z | Nicotinamide adenine dinucleotide - reduced + O2 + ttccoa => acoa2419Z + 2 H2O + Nicotinamide adenine dinucleotide | chloroplast | - | - | -
FACOAL260_ACP | Malonyl-[acyl-carrier protein] + ttcosaACP + 2 Nicotinamide adenine dinucleotide phosphate - reduced => acyl carrier protein + CO2 + H2O + hexacosaACP + 2 Nicotinamide adenine dinucleotide phosphate | chloroplast | - | GENE4064434 or GENE4067847 | -
FA260ACPHi | H2O + hexacosaACP => acyl carrier protein + hexc | chloroplast | - | GENE4064118 | -
DESATAC2619Z[h] | 2 Reduced ferredoxin + 2 H+ + hexc + O2 => ac2619Z + 2 Oxidized ferredoxin + 2 H2O | chloroplast | - | - | -
AC2619Z_OXIDATION | ac2619Z + ATP + Coenzyme A => acoa2619Z + AMP + Diphosphate | chloroplast | - | GENE4062644 or GENE4063027 or GENE4064758 | -
1HEXACOSA(9Z)G3P_ACYLTRANSFERASE1 | acoa2619Z + Glycerol 3-phosphate => 1hexacosa(9Z)g3p + Coenzyme A | chloroplast | - | GENE4063426 | -
12DGR2619Z1119ZG3P_ACYLTRANSFERASE1 | 1hexacosa(9Z)g3p + acoa1119Z => 12dgr2619Z1119Zg3p + Coenzyme A | chloroplast | - | GENE4063426 | -
12DGR2619Z1119Z_PHOSPHATIDATEPHOSPHATASE1 | 12dgr2619Z1119Zg3p + H2O => 12dgr2619Z1119Z + Phosphate | chloroplast | - | GENE4063154 | -
TG2619Z1119Z1123Z6Z | 12dgr2619Z1119Z + acoa1123Z6Z => Coenzyme A + Triacylglycerol (26:1(9Z)/11:1(9Z)/11:2(3Z6Z)) | chloroplast | - | GENE4063758 or GENE4067271 or GENE4071740 | -
12DGR2619Z1123Z6ZG3P_ACYLTRANSFERASE1 | 1hexacosa(9Z)g3p + acoa1123Z6Z => 12dgr2619Z1123Z6Zg3p + Coenzyme A | chloroplast | - | GENE4063426 | -
12DGR2619Z1123Z6Z_PHOSPHATIDATEPHOSPHATASE1 | 12dgr2619Z1123Z6Zg3p + H2O => 12dgr2619Z1123Z6Z + Phosphate | chloroplast | - | GENE4063154 | -
TG2619Z1123Z6Z1123Z6Z | 12dgr2619Z1123Z6Z + acoa1123Z6Z => Coenzyme A + Triacylglycerol (26:1(9Z)/11:2(3Z6Z)/11:2(3Z6Z)) | chloroplast | - | GENE4063758 or GENE4067271 or GENE4071740 | -
FACOAL260h | ATP + Coenzyme A + hexc => AMP + hexccoa + Diphosphate | chloroplast | - | GENE4062644 or GENE4063027 or GENE4064758 | -
1HEXACOSAG3P_ACYLTRANSFERASE1 | Glycerol 3-phosphate + hexccoa => 1hexacosag3p + Coenzyme A | chloroplast | - | GENE4063426 | -
12DGR2601426Z9ZG3P_ACYLTRANSFERASE1 | 1hexacosag3p + acoa1426Z9Z => 12dgr2601426Z9Zg3p + Coenzyme A | chloroplast | - | GENE4063426 | -
12DGR2601426Z9Z_PHOSPHATIDATEPHOSPHATASE1 | 12dgr2601426Z9Zg3p + H2O => 12dgr2601426Z9Z + Phosphate | chloroplast | - | GENE4063154 | -
TG2601426Z9Z1433Z6Z9Z | 12dgr2601426Z9Z + acoa1433Z6Z9Z => Coenzyme A + Triacylglycerol (26:0/14:2(6Z9Z)/14:3(3Z6Z9Z)) | chloroplast | - | GENE4063758 or GENE4067271 or GENE4071740 | -
12DGR26080G3P_ACYLTRANSFERASE1 | 1hexacosag3p + Octanoyl-CoA (n-C8:0CoA) => 12dgr26080g3p + Coenzyme A | chloroplast | - | GENE4063426 | -
12DGR26080_PHOSPHATIDATEPHOSPHATASE1 | 12dgr26080g3p + H2O => 12dgr26080 + Phosphate | chloroplast | - | GENE4063154 | -
TG2608090 | 12dgr26080 + nonacoa => Coenzyme A + Triacylglycerol (26:0/8:0/9:0) | chloroplast | - | GENE4063758 or GENE4067271 or GENE4071740 | -
FACOAL280_ACP | hexacosaACP + Malonyl-[acyl-carrier protein] + 2 Nicotinamide adenine dinucleotide phosphate - reduced => acyl carrier protein + CO2 + H2O + octacosaACP + 2 Nicotinamide adenine dinucleotide phosphate | chloroplast | - | GENE4064434 or GENE4067847 | -
FA280ACPHi | H2O + octacosaACP => acyl carrier protein + octaac | chloroplast | - | GENE4064118 | -
DESATAC28112Z[h] | 2 Reduced ferredoxin + 2 H+ + O2 + octaac => ac28112Z + 2 Oxidized ferredoxin + 2 H2O | chloroplast | - | - | -
AC28112Z_OXIDATION | ac28112Z + ATP + Coenzyme A => acoa28112Z + AMP + Diphosphate | chloroplast | - | GENE4062644 or GENE4063027 or GENE4064758 | -
1OCTACOSA(12Z)G3P_ACYLTRANSFERASE1 | acoa28112Z + Glycerol 3-phosphate => 1octacosa(12Z)g3p + Coenzyme A | chloroplast | - | GENE4063426 | -
12DGR28112Z1123Z6ZG3P_ACYLTRANSFERASE1 | 1octacosa(12Z)g3p + acoa1123Z6Z => 12dgr28112Z1123Z6Zg3p + Coenzyme A | chloroplast | - | GENE4063426 | -
12DGR28112Z1123Z6Z_PHOSPHATIDATEPHOSPHATASE1 | 12dgr28112Z1123Z6Zg3p + H2O => 12dgr28112Z1123Z6Z + Phosphate | chloroplast | - | GENE4063154 | -
TG28112Z1123Z6Z1123Z6Z | 12dgr28112Z1123Z6Z + acoa1123Z6Z + 2 H+ => Coenzyme A + Triacylglycerol (28:1(12Z)/11:2(3Z6Z)/11:2(3Z6Z)) | chloroplast | - | GENE4063758 or GENE4067271 or GENE4071740 | -
DESATAC2819Z[h] | 2 Reduced ferredoxin + 2 H+ + O2 + octaac => ac2819Z + 2 Oxidized ferredoxin + 2 H2O | chloroplast | - | - | -
AC2819Z_OXIDATION | ac2819Z + ATP + Coenzyme A => acoa2819Z + AMP + Diphosphate | chloroplast | - | GENE4062644 or GENE4063027 or GENE4064758 | -
1OCTACOSA(9Z)G3P_ACYLTRANSFERASE1 | acoa2819Z + Glycerol 3-phosphate => 1octacosa(9Z)g3p + Coenzyme A | chloroplast | - | GENE4063426 | -
12DGR2819Z100G3P_ACYLTRANSFERASE1 | 1octacosa(9Z)g3p + Decanoyl-CoA (n-C10:0CoA) => 12dgr2819Z100g3p + Coenzyme A | chloroplast | - | GENE4063426 | -
12DGR2819Z100_PHOSPHATIDATEPHOSPHATASE1 | 12dgr2819Z100g3p + H2O => 12dgr2819Z100 + Phosphate | chloroplast | - | GENE4063154 | -
TG2819Z1001123Z6Z | 12dgr2819Z100 + acoa1123Z6Z + 2 H+ => Coenzyme A + Triacylglycerol (28:1(9Z)/10:0/11:2(3Z6Z)) | chloroplast | - | GENE4063758 or GENE4067271 or GENE4071740 | -
12DGR2819Z1123Z6ZG3P_ACYLTRANSFERASE1 | 1octacosa(9Z)g3p + acoa1123Z6Z => 12dgr2819Z1123Z6Zg3p + Coenzyme A | chloroplast | - | GENE4063426 | -
12DGR2819Z1123Z6Z_PHOSPHATIDATEPHOSPHATASE1 | 12dgr2819Z1123Z6Zg3p + H2O => 12dgr2819Z1123Z6Z + Phosphate | chloroplast | - | GENE4063154 | -
TG2819Z1123Z6Z1123Z6Z | 12dgr2819Z1123Z6Z + acoa1123Z6Z + 2 H+ => Coenzyme A + Triacylglycerol (28:1(9Z)/11:2(3Z6Z)/11:2(3Z6Z)) | chloroplast | - | GENE4063758 or GENE4067271 or GENE4071740 | -
TG2819Z1123Z6Z1419Z | 12dgr2819Z1123Z6Z + acoa1419Z => Coenzyme A + Triacylglycerol (28:1(9Z)/11:2(3Z6Z)/14:1(9Z)) | chloroplast | - | GENE4063758 or GENE4067271 or GENE4071740 | -
TG2819Z1123Z6Z150 | 12dgr2819Z1123Z6Z + ptdcacoa => Coenzyme A + Triacylglycerol (28:1(9Z)/11:2(3Z6Z)/15:0) | chloroplast | - | GENE4063758 or GENE4067271 or GENE4071740 | -
12DGR2819Z1216ZG3P_ACYLTRANSFERASE1 | 1octacosa(9Z)g3p + acoa1216Z => 12dgr2819Z1216Zg3p + Coenzyme A | chloroplast | - | GENE4063426 | -
12DGR2819Z1216Z_PHOSPHATIDATEPHOSPHATASE1 | 12dgr2819Z1216Zg3p + H2O => 12dgr2819Z1216Z + Phosphate | chloroplast | - | GENE4063154 | -
TG2819Z1216Z1233Z6Z9Z | 12dgr2819Z1216Z + acoa1233Z6Z9Z + 2 H+ => Coenzyme A + Triacylglycerol (28:1(9Z)/12:1(6Z)/11:3(3Z6Z9Z)) | chloroplast | - | GENE4063758 or GENE4067271 or GENE4071740 | -
FACOAL280h | ATP + Coenzyme A + octaac => AMP + octacoa + Diphosphate | chloroplast | - | GENE4062644 or GENE4063027 or GENE4064758 | -
1OCTACOSAG3P_ACYLTRANSFERASE1 | Glycerol 3-phosphate + octacoa => 1octacosag3p + Coenzyme A | chloroplast | - | GENE4063426 | -
12DGR280110G3P_ACYLTRANSFERASE1 | 1octacosag3p + undeccoa => 12dgr280110g3p + Coenzyme A | chloroplast | - | GENE4063426 | -
12DGR280110_PHOSPHATIDATEPHOSPHATASE1 | 12dgr280110g3p + H2O => 12dgr280110 + Phosphate | chloroplast | - | GENE4063154 | -
TG2801101426Z9Z | 12dgr280110 + acoa1426Z9Z => Coenzyme A + Triacylglycerol (28:0/11:0/14:2(6Z9Z)) | chloroplast | - | GENE4063758 or GENE4067271 or GENE4071740 | -
12DGR2801223Z6ZG3P_ACYLTRANSFERASE1 | 1octacosag3p + acoa1223Z6Z => 12dgr2801223Z6Zg3p + Coenzyme A | chloroplast | - | GENE4063426 | -
12DGR2801223Z6Z_PHOSPHATIDATEPHOSPHATASE1 | 12dgr2801223Z6Zg3p + H2O => 12dgr2801223Z6Z + Phosphate | chloroplast | - | GENE4063154 | -
TG2801223Z6Z1223Z6Z | 12dgr2801223Z6Z + acoa1223Z6Z + 2 H+ => Coenzyme A + Triacylglycerol (28:0/12:2(3Z6Z)/12:2(3Z6Z)) | chloroplast | - | GENE4063758 or GENE4067271 or GENE4071740 | -
TG2801223Z6Z1226Z9Z | 12dgr2801223Z6Z + acoa1226Z9Z + 2 H+ => Coenzyme A + Triacylglycerol (28:0/12:2(3Z6Z)/12:2(6Z9Z)) | chloroplast | - | GENE4063758 or GENE4067271 or GENE4071740 | -
12DGR2801226Z9ZG3P_ACYLTRANSFERASE1 | 1octacosag3p + acoa1226Z9Z => 12dgr2801226Z9Zg3p + Coenzyme A | chloroplast | - | GENE4063426 | -
12DGR2801226Z9Z_PHOSPHATIDATEPHOSPHATASE1 | 12dgr2801226Z9Zg3p + H2O => 12dgr2801226Z9Z + Phosphate | chloroplast | - | GENE4063154 | -
TG2801226Z9Z1226Z9Z | 12dgr2801226Z9Z + acoa1226Z9Z + 2 H+ => Coenzyme A + Triacylglycerol (28:0/12:2(6Z9Z)/12:2(6Z9Z)) | chloroplast | - | GENE4063758 or GENE4067271 or GENE4071740 | -
12dgr2801426Z9Zg3p_ACYLTRANSFERASE1 | 1octacosag3p + acoa1426Z9Z => 12dgr2801426Z9Zg3p + Coenzyme A | chloroplast | - | GENE4063426 | -
12dgr2801426Z9Z_PHOSPHATIDATEPHOSPHATASE1 | 12dgr2801426Z9Zg3p + H2O => 12dgr2801426Z9Z + Phosphate | chloroplast | - | GENE4063154 | -
MGDG2801426Z9Z_SYN | 12dgr2801426Z9Z + UDP-galactose => mgdg2801426Z9Z + UDP | chloroplast | - | GENE4066461 | -
DESAT2819Z | Nicotinamide adenine dinucleotide - reduced + O2 + octacoa => acoa2819Z + 2 H2O + Nicotinamide adenine dinucleotide | chloroplast | - | - | -
FACOAL300_ACP | Malonyl-[acyl-carrier protein] + octacosaACP + 2 Nicotinamide adenine dinucleotide phosphate - reduced => acyl carrier protein + CO2 + H2O + triacontaACP + 2 Nicotinamide adenine dinucleotide phosphate | chloroplast | - | GENE4064434 or GENE4067847 | -
FA300ACPHi | H2O + triacontaACP => acyl carrier protein + triacontanac | chloroplast | - | GENE4064118 | -
DESATAC30112Z[h] | 2 Reduced ferredoxin + 2 H+ + O2 + triacontanac => ac30112Z + 2 Oxidized ferredoxin + 2 H2O | chloroplast | - | - | -
DESATAC3019Z[h] | 2 Reduced ferredoxin + 2 H+ + O2 + triacontanac => ac3019Z + 2 Oxidized ferredoxin + 2 H2O | chloroplast | - | - | -
AC3019Z_OXIDATION | ac3019Z + ATP + Coenzyme A => acoa3019Z + AMP + Diphosphate | chloroplast | - | GENE4062644 or GENE4063027 or GENE4064758 | -
1TRIACONTA(9Z)G3P_ACYLTRANSFERASE1 | acoa3019Z + Glycerol 3-phosphate => 1triaconta(9Z)g3p + Coenzyme A | chloroplast | - | GENE4063426 | -
12DGR3019Z1226Z9ZG3P_ACYLTRANSFERASE1 | 1triaconta(9Z)g3p + acoa1226Z9Z => 12dgr3019Z1226Z9Zg3p + Coenzyme A | chloroplast | - | GENE4063426 | -
12DGR3019Z1226Z9Z_PHOSPHATIDATEPHOSPHATASE1 | 12dgr3019Z1226Z9Zg3p + H2O => 12dgr3019Z1226Z9Z + Phosphate | chloroplast | - | GENE4063154 | -
TG3019Z1226Z9Z1226Z9Z | 12dgr3019Z1226Z9Z + acoa1226Z9Z + 2 H+ => Coenzyme A + Triacylglycerol (30:1(9Z)/12:2(6Z9Z)/12:2(6Z9Z)) | chloroplast | - | GENE4063758 or GENE4067271 or GENE4071740 | -
FACOAL300h | ATP + Coenzyme A + triacontanac => AMP + Diphosphate + tricontcoa | chloroplast | - | GENE4062644 or GENE4063027 or GENE4064758 | -
1TRIACONTAG3P_ACYLTRANSFERASE1 | Glycerol 3-phosphate + tricontcoa => 1triacontag3p + Coenzyme A | chloroplast | - | GENE4063426 | -
12DGR3001123Z6ZG3P_ACYLTRANSFERASE1 | 1triacontag3p + acoa1123Z6Z => 12dgr3001123Z6Zg3p + Coenzyme A | chloroplast | - | GENE4063426 | -
12DGR3001123Z6Z_PHOSPHATIDATEPHOSPHATASE1 | 12dgr3001123Z6Zg3p + H2O => 12dgr3001123Z6Z + Phosphate | chloroplast | - | GENE4063154 | -
TG3001123Z6Z1123Z6Z | 12dgr3001123Z6Z + acoa1123Z6Z + 2 H+ => Coenzyme A + Triacylglycerol (30:0/11:2(3Z6Z)/11:2(3Z6Z)) | chloroplast | - | GENE4063758 or GENE4067271 or GENE4071740 | -
TG3001123Z6Z1126Z9Z | 12dgr3001123Z6Z + acoa1126Z9Z + 2 H+ => Coenzyme A + Triacylglycerol (30:0/11:2(3Z6Z)/11:2(6Z9Z)) | chloroplast | - | GENE4063758 or GENE4067271 or GENE4071740 | -
12DGR3001226Z9ZG3P_ACYLTRANSFERASE1 | 1triacontag3p + acoa1226Z9Z => 12dgr3001226Z9Zg3p + Coenzyme A | chloroplast | - | GENE4063426 | -
12DGR3001226Z9Z_PHOSPHATIDATEPHOSPHATASE1 | 12dgr3001226Z9Zg3p + H2O => 12dgr3001226Z9Z + Phosphate | chloroplast | - | GENE4063154 | -
TG3001226Z9Z1226Z9Z | 12dgr3001226Z9Z + acoa1226Z9Z + 2 H+ => Coenzyme A + Triacylglycerol (30:0/12:2(6Z9Z)/12:2(6Z9Z)) | chloroplast | - | GENE4063758 or GENE4067271 or GENE4071740 | -
DESAT3019Z | Nicotinamide adenine dinucleotide - reduced + O2 + tricontcoa => acoa3019Z + 2 H2O + Nicotinamide adenine dinucleotide | chloroplast | - | - | -
FACOAL220(2OH)_ACP | arachACP + Malonyl-[acyl-carrier protein] + 2 Nicotinamide adenine dinucleotide phosphate - reduced => acyl carrier protein + CO2 + docosaACP(2OH) + H2O + 2 Nicotinamide adenine dinucleotide phosphate | chloroplast | - | GENE4064434 or GENE4067847 | -
FA220(2OH)ACPHi | docosaACP(2OH) + H2O => acyl carrier protein + docosac(2OH) | chloroplast | - | GENE4064118 | -
FACOAL220(2OH)h | ATP + Coenzyme A + docosac(2OH) => AMP + docoscoa(2OH) + Diphosphate | chloroplast | - | GENE4062644 or GENE4063027 or GENE4064758 | -
FACOAL240(2OH)_ACP | docosaACP(2OH) + Malonyl-[acyl-carrier protein] + 2 Nicotinamide adenine dinucleotide phosphate - reduced => acyl carrier protein + CO2 + H2O + ttcosaACP(2OH) + 2 Nicotinamide adenine dinucleotide phosphate | chloroplast | - | GENE4064434 or GENE4067847 | -
FA240(2OH)ACPHi | H2O + ttcosaACP(2OH) => acyl carrier protein + lgnc(2OH) | chloroplast | - | GENE4064118 | -
FACOAL240(2OH)h | ATP + Coenzyme A + lgnc(2OH) => AMP + Diphosphate + ttccoa(2OH) | chloroplast | - | GENE4062644 or GENE4063027 or GENE4064758 | -
EAR181y: enoyl-[acyl-carrier-protein] reductase (NADPH) ((11Z)-n-C18:1) | Nicotinamide adenine dinucleotide phosphate - reduced + trans-3-cis-11-vacceoyl-[acyl-carrier protein] => Nicotinamide adenine dinucleotide phosphate + cis-octadec-11-enoyl-[acyl-carrier protein] ((11Z)-n-C18:1) | chloroplast | 1.3.1.10 | GENE4065936 and (GENE4062597 or GENE4068694 or GENE4063180 or GENE4067444 or GENE4066145 or GENE4062498 or GENE4062497) | -
FA161ACPHi: fatty-acyl-ACP hydrolase ((9Z)-n-C16:1) | H2O + cis-hexadec-9-enoyl-[acyl-carrier protein] ((9Z)-n-C16:1) => acyl carrier protein + Hexadecenoate (16:1(9Z)) | chloroplast | 3.1.2.14 | GENE4065936 and (GENE4064118 or GENE4066686) | -
ACP1619ZD9DS: acyl-[acyl-carrier-protein] delta9-desaturase ((9Z)-n-C16:1) | 2 Reduced ferredoxin + 2 H+ + O2 + Palmitoyl-ACP (n-C16:0ACP) => 2 Oxidized ferredoxin + 2 H2O + cis-hexadec-9-enoyl-[acyl-carrier protein] ((9Z)-n-C16:1) | chloroplast | - | GENE4065936 and (GENE4063770 or GENE4067065 or GENE4063770 or GENE4067065 or GENE4063770 or GENE4067065) and (GENE4065024 or GENE4065024 or GENE4063560 or GENE4064198 or GENE4062634) | -
FACOAL180_ACP | Malonyl-[acyl-carrier protein] + Palmitoyl-ACP (n-C16:0ACP) + 2 Nicotinamide adenine dinucleotide phosphate - reduced => acyl carrier protein + CO2 + H2O + Octadecanoyl-ACP (n-C18:0ACP) + 2 Nicotinamide adenine dinucleotide phosphate | chloroplast | - | GENE4064434 or GENE4067847 | -
FA140ACPHi: fatty-acyl-ACP hydrolase (n-C14:0) | H2O + Myristoyl-ACP (n-C14:0ACP) => acyl carrier protein + tetradecanoate (n-C14:0) | chloroplast | 3.1.2.14 | GENE4065936 and (GENE4064118 or GENE4066686) | -
FAH140: fatty acid omega-hydroxylase (14:0) | Reduced flavoprotein (cytochrome P-450) + O2 + tetradecanoate (n-C14:0) => Oxidized flavoprotein (cytochrome P-450) + H2O + omega hydroxy tetradecanoate (n-C14:0) | chloroplast | - | - | -
DESATAC1413Z[h] | 2 Reduced ferredoxin [chloroplast] + 2 H+ [cytosol] + O2 [chloroplast] + tetradecanoate (n-C14:0) [chloroplast] => ac1413Z [chloroplast] + 2 Oxidized ferredoxin [chloroplast] + 2 H2O [chloroplast] | several | - | - | -
AC1413Z_OXIDATION | ac1413Z + ATP + Coenzyme A => acoa1413Z + AMP + Diphosphate | chloroplast | - | GENE4062644 or GENE4063027 or GENE4064758 | -
DESATAC1416Z[h] | 2 Reduced ferredoxin [chloroplast] + 2 H+ [cytosol] + O2 [chloroplast] + tetradecanoate (n-C14:0) [chloroplast] => ac1416Z [chloroplast] + 2 Oxidized ferredoxin [chloroplast] + 2 H2O [chloroplast] | several | - | - | -
AC1416Z_OXIDATION | ac1416Z + ATP + Coenzyme A => acoa1416Z + AMP + Diphosphate | chloroplast | - | GENE4062644 or GENE4063027 or GENE4064758 | -
TG2901123Z6Z1416Z | 12dgr2901123Z6Z + acoa1416Z + 2 H+ => Coenzyme A + Triacylglycerol (29:0/11:2(3Z6Z)/14:1(6Z)) | chloroplast | - | GENE4063758 or GENE4067271 or GENE4071740 | -
DESATAC1419Z[h] | 2 Reduced ferredoxin [chloroplast] + 2 H+ [cytosol] + O2 [chloroplast] + tetradecanoate (n-C14:0) [chloroplast] => ac1419Z [chloroplast] + 2 Oxidized ferredoxin [chloroplast] + 2 H2O [chloroplast] | several | - | GENE4063770 or GENE4067065 | -
AC1419Z_OXIDATION | ac1419Z + ATP + Coenzyme A => acoa1419Z + AMP + Diphosphate | chloroplast | - | GENE4062644 or GENE4063027 or GENE4064758 | -
12DGR1701419ZG3P_ACYLTRANSFERASE1 | 1heptdecag3p + acoa1419Z => 12dgr1701419Zg3p + Coenzyme A | chloroplast | - | GENE4063426 | -
12DGR1701419Z_PHOSPHATIDATEPHOSPHATASE1 | 12dgr1701419Zg3p + H2O => 12dgr1701419Z + Phosphate | chloroplast | - | GENE4063154 | -
TG1701419Z170 | 12dgr1701419Z + hpdcacoa => Coenzyme A + Triacylglycerol (17:0/14:1(9Z)/17:0) | chloroplast | - | GENE4063758 or GENE4067271 or GENE4071740 | -
1TETRADECE(9Z)G3P_ACYLTRANSFERASE1 | acoa1419Z + Glycerol 3-phosphate => 1tetradece(9Z)g3p + Coenzyme A | chloroplast | - | GENE4063426 | -
12DGR1419Z100G3P_ACYLTRANSFERASE1 | 1tetradece(9Z)g3p + Decanoyl-CoA (n-C10:0CoA) => 12dgr1419Z100g3p + Coenzyme A | chloroplast | - | GENE4063426 | -
12DGR1419Z100_PHOSPHATIDATEPHOSPHATASE1 | 12dgr1419Z100g3p + H2O => 12dgr1419Z100 + Phosphate | chloroplast | - | GENE4063154 | -
TAG1419Z1001133Z6Z9Z | 12dgr1419Z100 + acoa1133Z6Z9Z => Coenzyme A + Triacylglycerol (14:1(9Z)/10:0/11:3(3Z,6Z,9Z)) | chloroplast | - | GENE4063758 | -
12DGR1419Z110G3P_ACYLTRANSFERASE1 | 1tetradece(9Z)g3p + undeccoa => 12dgr1419Z110g3p + Coenzyme A | chloroplast | - | GENE4063426 | -
12DGR1419Z110_PHOSPHATIDATEPHOSPHATASE1 | 12dgr1419Z110g3p + H2O => 12dgr1419Z110 + Phosphate | chloroplast | - | GENE4063154 | -
TAG1419Z1101133Z6Z9Z | 12dgr1419Z110 + acoa1133Z6Z9Z => Coenzyme A + Triacylglycerol (14:1(9Z)/11:0/11:3(3Z,6Z,9Z)) | chloroplast | - | GENE4063758 | -
12DGR1419Z1116ZG3P_ACYLTRANSFERASE1 | 1tetradece(9Z)g3p + acoa1116Z => 12dgr1419Z1116Zg3p + Coenzyme A | chloroplast | - | GENE4063426 | -
12DGR1419Z1116Z_PHOSPHATIDATEPHOSPHATASE1 | 12dgr1419Z1116Zg3p + H2O => 12dgr1419Z1116Z + Phosphate | chloroplast | - | GENE4063154 | -
TG1419Z1116Z1123Z6Z | 12dgr1419Z1116Z + acoa1123Z6Z => Coenzyme A + Triacylglycerol (14:1(9Z)/11:1(6Z)/11:2(3Z,6Z)) | chloroplast | - | GENE4063758 or GENE4067271 or GENE4071740 | -
12DGR1419Z1123Z6ZG3P_ACYLTRANSFERASE1 | 1tetradece(9Z)g3p + acoa1123Z6Z => 12dgr1419Z1123Z6Zg3p + Coenzyme A | chloroplast | - | GENE4063426 | -
12DGR1419Z1123Z6Z_PHOSPHATIDATEPHOSPHATASE1 | 12dgr1419Z1123Z6Zg3p + H2O => 12dgr1419Z1123Z6Z + Phosphate | chloroplast | - | GENE4063154 | -
TG1419Z1123Z6Z1123Z6Z | 12dgr1419Z1123Z6Z + acoa1123Z6Z => Coenzyme A + Triacylglycerol (14:1(9Z)/11:2(3Z,6Z)/11:2(3Z,6Z)) | chloroplast | - | GENE4063758 or GENE4067271 or GENE4071740 | -
12DGR1419Z1223Z6ZG3P_ACYLTRANSFERASE1 | 1tetradece(9Z)g3p + acoa1223Z6Z => 12dgr1419Z1223Z6Zg3p + Coenzyme A | chloroplast | - | GENE4063426 | -
12DGR1419Z1223Z6Z_PHOSPHATIDATEPHOSPHATASE1 | 12dgr1419Z1223Z6Zg3p + H2O => 12dgr1419Z1223Z6Z + Phosphate | chloroplast | - | GENE4063154 | -
TG1419Z1223Z6Z1223Z6Z | 12dgr1419Z1223Z6Z + acoa1223Z6Z => Coenzyme A + Triacylglycerol (14:1(9Z)/12:2(3Z,6Z)/12:2(3Z,6Z)) | chloroplast | - | GENE4063758 or GENE4067271 or GENE4071740 | -
12DGR1419Z90G3P_ACYLTRANSFERASE1 | 1tetradece(9Z)g3p + nonacoa => 12dgr1419Z90g3p + Coenzyme A | chloroplast | - | GENE4063426 | -
12DGR1419Z90_PHOSPHATIDATEPHOSPHATASE1 | 12dgr1419Z90g3p + H2O => 12dgr1419Z90 + Phosphate | chloroplast | - | GENE4063154 | -
TG1419Z901123Z6Z | 12dgr1419Z90 + acoa1123Z6Z => Coenzyme A + Triacylglycerol (14:1(9Z)/9:0/11:2(3Z,6Z)) | chloroplast | - | GENE4063758 or GENE4067271 or GENE4071740 | -
TG1419Z9090 | 12dgr1419Z90 + nonacoa + 2 H+ => Coenzyme A + Triacylglycerol (14:1(9Z)/9:0/9:0) | chloroplast | - | GENE4063758 or GENE4067271 or GENE4071740 | -
TG2901123Z6Z1419Z | 12dgr2901123Z6Z + acoa1419Z + 2 H+ => Coenzyme A + Triacylglycerol (29:0/11:2(3Z6Z)/14:1(9Z)) | chloroplast | - | GENE4063758 or GENE4067271 or GENE4071740 | -
TG801223Z6Z1419Z | 12dgr801223Z6Z + acoa1419Z => Coenzyme A + Triacylglycerol (8:0/12:23Z6Z/14:19Z) | chloroplast | - | GENE4063758 or GENE4067271 or GENE4071740 | -
DESAT1426Z9Z | acoa1419Z + Nicotinamide adenine dinucleotide - reduced + O2 => acoa1426Z9Z + 2 H2O + Nicotinamide adenine dinucleotide | chloroplast | - | - | -
TG1219Z801426Z9Z | 12dgr1219Z80 + acoa1426Z9Z => Coenzyme A + Triacylglycerol (12:1(9Z)/8:0/14:2(6Z,9Z)) | chloroplast | - | GENE4063758 or GENE4067271 or GENE4071740 | -
TG2901123Z6Z1426Z9Z | 12dgr2901123Z6Z + acoa1426Z9Z + 2 H+ => Coenzyme A + Triacylglycerol (29:0/11:2(3Z6Z)/14:2(6Z9Z)) | chloroplast | - | GENE4063758 or GENE4067271 or GENE4071740 | -
DESAT1433Z6Z9Z | acoa1426Z9Z + Nicotinamide adenine dinucleotide - reduced + O2 => acoa1433Z6Z9Z + 2 H2O + Nicotinamide adenine dinucleotide | chloroplast | - | - | -
12DGR901433Z6Z9ZG3P_ACYLTRANSFERASE1 | 1nonag3p + acoa1433Z6Z9Z => 12dgr901433Z6Z9Zg3p + Coenzyme A | chloroplast | - | GENE4063426 | -
12DGR901433Z6Z9Z_PHOSPHATIDATEPHOSPHATASE1 | 12dgr901433Z6Z9Zg3p + H2O => 12dgr901433Z6Z9Z + Phosphate | chloroplast | - | GENE4063154 | -
TG901433Z6Z9Z1433Z6Z9Z | 12dgr901433Z6Z9Z + acoa1433Z6Z9Z + 6 H+ => Coenzyme A + Triacylglycerol (9:0/14:33Z6Z9Z/14:33Z6Z9Z) | chloroplast | - | GENE4063758 or GENE4067271 or GENE4071740 | -
TAG120601433Z6Z9Z | 12dgr12060 + acoa1433Z6Z9Z => Coenzyme A + Triacylglycerol (12:0/6:0/14:3(3Z,6Z,9Z)) | chloroplast | - | GENE4063758 | -
TG2901123Z6Z1433Z6Z9Z | 12dgr2901123Z6Z + acoa1433Z6Z9Z + 2 H+ => Coenzyme A + Triacylglycerol (29:0/11:2(3Z6Z)/14:3(3Z6Z9Z)) | chloroplast | - | GENE4063758 or GENE4067271 or GENE4071740 | -
DESAT1436Z9Z12Z | acoa1426Z9Z + Nicotinamide adenine dinucleotide - reduced + O2 => acoa1436Z9Z12Z + 2 H2O + Nicotinamide adenine dinucleotide | chloroplast | - | GENE4062097 or GENE4066813 | -
12DGR2301436Z9Z12ZG3P_ACYLTRANSFERASE1 | 1tricosag3p + acoa1436Z9Z12Z => 12dgr2301436Z9Z12Zg3p + Coenzyme A | chloroplast | - | GENE4063426 | -
12dgr2301436Z9Z12Z_PHOSPHATIDATEPHOSPHATASE1 | 12dgr2301436Z9Z12Zg3p + H2O => 12dgr2301436Z9Z12Z + Phosphate | chloroplast | - | GENE4063154 | -
ETHAPT2301436Z9Z12Zh | 12dgr2301436Z9Z12Z + cdpea => CMP + pe2301436Z9Z12Z | chloroplast | - | GENE4064348 | -
TG1216Z1223Z6Z1436Z9Z12Z | 12dgr1216Z1223Z6Z + acoa1436Z9Z12Z => Coenzyme A + Triacylglycerol (12:1(6Z)/12:2(3Z,6Z)/14:3(6Z,9Z,12Z)) | chloroplast | - | GENE4063758 or GENE4067271 or GENE4071740 | -
DESAT1443Z6Z9Z12Z | acoa1436Z9Z12Z + Nicotinamide adenine dinucleotide - reduced + O2 => acoa1443Z6Z9Z12Z + 2 H2O + Nicotinamide adenine dinucleotide | chloroplast | - | - | -
DESATAC1426Z9Z[h] | ac1419Z [chloroplast] + 2 Reduced ferredoxin [chloroplast] + 2 H+ [cytosol] + O2 [chloroplast] => ac1426Z9Z [chloroplast] + 2 Oxidized ferredoxin [chloroplast] + 2 H2O [chloroplast] | several | - | - | -
AC1426Z9Z_OXIDATION | ac1426Z9Z + ATP + Coenzyme A => acoa1426Z9Z + AMP + Diphosphate | chloroplast | - | GENE4062644 or GENE4063027 or GENE4064758 | -
DESATAC1433Z6Z9Z[h] | ac1426Z9Z [chloroplast] + 2 Reduced ferredoxin [chloroplast] + 2 H+ [cytosol] + O2 [chloroplast] => ac1433Z6Z9Z [chloroplast] + 2 Oxidized ferredoxin [chloroplast] + 2 H2O [chloroplast] | several | - | - | -
AC1433Z6Z9Z_OXIDATION | ac1433Z6Z9Z + ATP + Coenzyme A => acoa1433Z6Z9Z + AMP + Diphosphate | chloroplast | - | GENE4062644 or GENE4063027 or GENE4064758 | -
DESATAC1435Z8Z11Z[h] | ac1426Z9Z [chloroplast] + 2 Reduced ferredoxin [chloroplast] + 2 H+ [cytosol] + O2 [chloroplast] => ac1435Z8Z11Z [chloroplast] + 2 Oxidized ferredoxin [chloroplast] + 2 H2O [chloroplast] | several | - | - | -
AC1435Z8Z11Z_OXIDATION | ac1435Z8Z11Z + ATP + Coenzyme A => acoa1435Z8Z11Z + AMP + Diphosphate | chloroplast | - | GENE4062644 or GENE4063027 or GENE4064758 | -
DESATAC1436Z9Z12Z[h] | ac1426Z9Z [chloroplast] + 2 Reduced ferredoxin [chloroplast] + 2 H+ [cytosol] + O2 [chloroplast] => ac1436Z9Z12Z [chloroplast] + 2 Oxidized ferredoxin [chloroplast] + 2 H2O [chloroplast] | several | - | GENE4062097 or GENE4066813 | -
AC1436Z9Z12Z_OXIDATION | ac1436Z9Z12Z + ATP + Coenzyme A => acoa1436Z9Z12Z + AMP + Diphosphate | chloroplast | - | GENE4062644 or GENE4063027 or GENE4064758 | -
DESATAC1443Z6Z9Z12Z[h] | ac1436Z9Z12Z + 2 Reduced ferredoxin + 2 H+ + O2 => ac1443Z6Z9Z12Z + 2 Oxidized ferredoxin + 2 H2O | chloroplast | - | - | -
AC1443Z6Z9Z12Z_OXIDATION | ac1443Z6Z9Z12Z + ATP + Coenzyme A => acoa1443Z6Z9Z12Z + AMP + Diphosphate | chloroplast | - | GENE4062644 or GENE4063027 or GENE4064758 | -
FACOAL140h | ATP + Coenzyme A + tetradecanoate (n-C14:0) => AMP + Diphosphate + Tetradecanoyl-CoA (n-C14:0CoA) | chloroplast | - | GENE4062644 or GENE4063027 or GENE4064758 | -
1TETRADECAG3P_ACYLTRANSFERASE1 | Glycerol 3-phosphate + Tetradecanoyl-CoA (n-C14:0CoA) => 1tetradecag3p + Coenzyme A | chloroplast | - | GENE4063426 | -
12DGR140100G3P_ACYLTRANSFERASE1 | 1tetradecag3p + Decanoyl-CoA (n-C10:0CoA) => 12dgr140100g3p + Coenzyme A | chloroplast | - | GENE4063426 | -
12DGR140100_PHOSPHATIDATEPHOSPHATASE1 | 12dgr140100g3p + H2O => 12dgr140100 + Phosphate | chloroplast | - | GENE4063154 | -
TG1401001233Z6Z9Z | 12dgr140100 + acoa1233Z6Z9Z => Coenzyme A + Triacylglycerol (14:0/10:0/12:3(3Z,6Z,9Z)) | chloroplast | - | GENE4063758 or GENE4067271 or GENE4071740 | -
TG2901123Z6Z140 | 12dgr2901123Z6Z + Tetradecanoyl-CoA (n-C14:0CoA) + 2 H+ => Coenzyme A + Triacylglycerol (29:0/11:2(3Z6Z)/14:0) | chloroplast | - | GENE4063758 or GENE4067271 or GENE4071740 | -
DESAT1413Z | Nicotinamide adenine dinucleotide - reduced + O2 + Tetradecanoyl-CoA (n-C14:0CoA) => acoa1413Z + 2 H2O + Nicotinamide adenine dinucleotide | chloroplast | - | - | -
DESAT1419Z | Nicotinamide adenine dinucleotide - reduced + O2 + Tetradecanoyl-CoA (n-C14:0CoA) => acoa1419Z + 2 H2O + Nicotinamide adenine dinucleotide | chloroplast | - | GENE4063770 or GENE4067065 | -
FACOAL160_ACP | Malonyl-[acyl-carrier protein] + Myristoyl-ACP (n-C14:0ACP) + 2 Nicotinamide adenine dinucleotide phosphate - reduced => acyl carrier protein + CO2 + H2O + Palmitoyl-ACP (n-C16:0ACP) + 2 Nicotinamide adenine dinucleotide phosphate | chloroplast | - | GENE4064434 or GENE4067847 | -
FACOAL40_ACP | Acetoacetyl-ACP [chloroplast] + Malonyl-[acyl-carrier protein] [chloroplast] + 2 Nicotinamide adenine dinucleotide phosphate - reduced [chloroplast] => acyl carrier protein [chloroplast] + Butyryl-ACP (n-C4:0ACP) [chloroplast] + 2 CO2 [chloroplast] + H2O [cytosol] + 2 Nicotinamide adenine dinucleotide phosphate [chloroplast] | several | - | GENE4064434 or GENE4067847 | -
FA40ACPHi | Butyryl-ACP (n-C4:0ACP) + H2O => acyl carrier protein + butac | chloroplast | - | GENE4064118 | -
AC40_OXIDATION | ATP + butac + Coenzyme A => AMP + Butanoyl-CoA + Diphosphate | chloroplast | - | GENE4062644 or GENE4063027 or GENE4064758 | -
1BUTAG3P_ACYLTRANSFERASE1 | Butanoyl-CoA + Glycerol 3-phosphate => 1butag3p + Coenzyme A | chloroplast | - | GENE4063426 | -
12DGR40100G3P_ACYLTRANSFERASE1 | 1butag3p + Decanoyl-CoA (n-C10:0CoA) => 12dgr40100g3p + Coenzyme A | chloroplast | - | GENE4063426 | -
12DGR40100_PHOSPHATIDATEPHOSPHATASE1 | 12dgr40100g3p + H2O => 12dgr40100 + Phosphate | chloroplast | - | GENE4063154 | -
TG401001119Z | 12dgr40100 + acoa1119Z => Coenzyme A + Triacylglycerol (4:0/10:0/11:1(9Z)) | chloroplast | - | GENE4063758 or GENE4067271 or GENE4071740 | -
TG401001123Z6Z | 12dgr40100 + acoa1123Z6Z => Coenzyme A + Triacylglycerol (4:0/10:0/11:2(3Z6Z)) | chloroplast | - | GENE4063758 or GENE4067271 or GENE4071740 | -
TG401001133Z6Z9Z | 12dgr40100 + acoa1133Z6Z9Z => Coenzyme A + Triacylglycerol (4:0/10:0/11:3(3Z6Z9Z)) | chloroplast | - | GENE4063758 or GENE4067271 or GENE4071740 | -
12DGR401016ZG3P_ACYLTRANSFERASE1 | 1butag3p + acoa1016Z => 12dgr401016Zg3p + Coenzyme A | chloroplast | - | GENE4063426 | -
12DGR401016Z_PHOSPHATIDATEPHOSPHATASE1 | 12dgr401016Zg3p + H2O => 12dgr401016Z + Phosphate | chloroplast | - | GENE4063154 | -
TG401016Z1116Z | 12dgr401016Z + acoa1116Z => Coenzyme A + Triacylglycerol (4:0/10:1(6Z)/11:1(6Z)) | chloroplast | - | GENE4063758 or GENE4067271 or GENE4071740 | -
12DGR401019ZG3P_ACYLTRANSFERASE1 | 1butag3p + acoa1019Z => 12dgr401019Zg3p + Coenzyme A | chloroplast | - | GENE4063426 | -